Gut microbiome atlas model msp_0422: genome-scale metabolic model of Romboutsia timonensis (metagenomic species pangenome msp_0422)
An automatically built model of a metagenomic species pangenome from the Human Gut Microbiome Atlas. It has no gene rules.

The model has 1579 reactions, 1522 metabolites and 0 genes. Metabolites by compartment: cytosol 1372, boundary 149, extracellularC 1.
The model file names no subsystems; reactions are grouped by the subsystem or pathway that their identifiers have in BiGG, VMH, KEGG or MetaCyc, so a group may be only a fragment of its pathway.

Subsystems (reactions, genes):
- Reactions with no subsystem: 483, 0
- Transport: 160, 0
- Exchange and demand reactions: 141, 0
- Purine metabolism: 75, 0
- Pyrimidine metabolism: 50, 0
- Porphyrin and chlorophyll metabolism: 42, 0
- Cysteine and methionine metabolism: 27, 0
- Glycolysis / Gluconeogenesis: 22, 0
- Galactose metabolism: 22, 0
- Nicotinate and nicotinamide metabolism: 19, 0
- Amino sugar and nucleotide sugar metabolism: 18, 0
- Aminoacyl-tRNA biosynthesis: 18, 0
- Arginine and proline metabolism: 17, 0
- Fatty acid biosynthesis: 17, 0
- Terpenoid backbone biosynthesis: 17, 0
- Glycine, serine and threonine metabolism: 16, 0
- Folate biosynthesis: 16, 0
- One carbon pool by folate: 16, 0
- Pentose phosphate pathway: 16, 0
- Starch and sucrose metabolism: 15, 0
- Alanine, aspartate and glutamate metabolism: 13, 0
- Phenylalanine, tyrosine and tryptophan biosynthesis: 12, 0
- Glycerophospholipid metabolism: 12, 0
- Glycerolipid metabolism: 12, 0
- Pantothenate and CoA biosynthesis: 11, 0
- Lysine biosynthesis: 11, 0
- Drug metabolism - other enzymes: 11, 0
- Riboflavin metabolism: 10, 0
- Thiamine metabolism: 10, 0
- Peptidoglycan biosynthesis: 10, 0
- Pyruvate metabolism: 9, 0
- Butanoate metabolism: 8, 0
- Selenocompound metabolism: 8, 0
- Glutathione metabolism: 7, 0
- Methane metabolism: 7, 0
- Phenylalanine metabolism: 7, 0
- Pentose and glucuronate interconversions: 7, 0
- Streptomycin biosynthesis: 7, 0
- Glyoxylate and dicarboxylate metabolism: 7, 0
- Ubiquinone and other terpenoid-quinone biosynthesis: 7, 0
- Propanoate metabolism: 7, 0
- Valine, leucine and isoleucine biosynthesis: 7, 0
- Histidine metabolism: 7, 0
- Tryptophan metabolism: 6, 0
- Fructose and mannose metabolism: 6, 0
- Sulfur metabolism: 5, 0
- Sphingolipid metabolism: 5, 0
- Primary bile acid biosynthesis: 5, 0
- Chloroalkane and chloroalkene degradation: 5, 0
- Nitrogen metabolism: 4, 0
- Vitamin B6 metabolism: 4, 0
- D-Glutamine and D-glutamate metabolism: 4, 0
- Citrate cycle (TCA cycle): 4, 0
- Inositol phosphate metabolism: 4, 0
- Tyrosine metabolism: 4, 0
- Ascorbate and aldarate metabolism: 4, 0
- Ether lipid metabolism: 4, 0
- Drug metabolism - cytochrome P450: 4, 0
- Lysine degradation: 3, 0
- beta-Alanine metabolism: 3, 0
- Retinol metabolism: 3, 0
- alpha-Linolenic acid metabolism: 3, 0
- Nitrotoluene degradation: 3, 0
- phytyl diphosphate biosynthesis: 3, 0
- Taurine and hypotaurine metabolism: 2, 0
- D-Alanine metabolism: 2, 0
- Carbon fixation in photosynthetic organisms: 2, 0
- Biotin metabolism: 2, 0
- L-idonate degradation: 2, 0
- Benzoate degradation: 2, 0
- Fatty Acid Degradation: 2, 0
- Tropane, piperidine and pyridine alkaloid biosynthesis: 2, 0
- Aminobenzoate degradation: 2, 0
- Butirosin and neomycin biosynthesis: 2, 0
- Naphthalene degradation: 2, 0
- Arachidonic acid metabolism: 2, 0
- adenosylcobalamin biosynthesis II (aerobic): 2, 0
- glycine betaine biosynthesis IV (from glycine): 2, 0
- tetrahydropteridine recycling: 2, 0
- Lipoic acid metabolism: 2, 0
- (aminomethyl)phosphonate degradation: 1, 0
- pyruvate fermentation to acetate and lactate I: 1, 0
- superoxide radicals degradation: 1, 0
- superpathway of chorismate metabolism: 1, 0
- S-methyl-5-thio-alpha-D-ribose 1-phosphate degradation II: 1, 0
- Synthesis and degradation of ketone bodies: 1, 0
- succinoglycan biosynthesis: 1, 0
- 4-hydroxyphenylacetate degradation: 1, 0
- sedoheptulose bisphosphate bypass: 1, 0
- L-lysine biosynthesis I: 1, 0
- methylglyoxal degradation VI: 1, 0
- L-cysteine degradation III: 1, 0
- superpathway of seleno-compound metabolism: 1, 0
- Valine, leucine and isoleucine degradation: 1, 0
- Steroid hormone biosynthesis: 1, 0
- D-Arginine and D-ornithine metabolism: 1, 0
- lactose degradation II: 1, 0
- Chlorocyclohexane and chlorobenzene degradation: 1, 0
- N-methyl-Δ1-pyrrolinium cation biosynthesis: 1, 0
- Styrene degradation: 1, 0
- poly(ribitol phosphate) wall teichoic acid biosynthesis I (B. subtilis): 1, 0
- acetyl-CoA fermentation to butanoate II: 1, 0
- Limonene and pinene degradation: 1, 0
- Phenylpropanoid biosynthesis: 1, 0
- Biosynthesis of ansamycins: 1, 0
- Biosynthesis of vancomycin group antibiotics: 1, 0
- colanic acid building blocks biosynthesis: 1, 0
- Metabolism of xenobiotics by cytochrome P450: 1, 0
- formaldehyde oxidation II (glutathione-dependent): 1, 0
- oxalate degradation II: 1, 0
- N-Glycan biosynthesis: 1, 0
- S-adenosyl-L-methionine cycle I: 1, 0
- Glycosphingolipid biosynthesis - ganglio series: 1, 0
- Penicillin and cephalosporin biosynthesis: 1, 0
- UREA CYCLE: 1, 0
- vancomycin resistance I: 1, 0
- Biosynthesis of unsaturated fatty acids: 1, 0
- superpathway of cytosolic glycolysis (plants), pyruvate dehydrogenase and TCA cycle: 1, 0
- superpathway of fatty acid biosynthesis II (plant): 1, 0
- spermine and spermidine degradation I: 1, 0
- superpathway of phospholipid biosynthesis I (bacteria): 1, 0
- fructoselysine and psicoselysine degradation: 1, 0
- Flavone and flavonol biosynthesis: 1, 0
- Phosphonate and phosphinate metabolism: 1, 0
- ketogluconate metabolism: 1, 0
- ATP biosynthesis: 1, 0
- L-leucine degradation I: 1, 0

Biomass reaction Biomass_Bacteria: 54.613 H2O + 59.98 ATP + 0.001787 NAD + 4.5e-05 NADH + 0.000335 NADPH + 0.000112 NADP + 0.000168 CoA + 0.01128 NH3 + 0.000223 FAD + 0.000223 Pyridoxal phosphate + 0.000223 S-Adenosyl-L-methionine + 0.000279 Acetyl-CoA + 0.2557 L-Glutamate + 0.000223 Heme + 0.003008 Mn2+ + 0.5953 Glycine + 0.003008 Zn2+ + 0.4991 L-Alanine + 0.2091 GTP + 0.3334 L-Lysine + 0.2342 L-Aspartate + 0.000223 GSH + 0.00376 Sulfate + 0.2874 L-Arginine + 0.1298 CTP + 0.2557 L-Glutamine + 0.2097 L-Serine + 0.000223 TPP + 0.003008 Cu2+ + 0.1493 L-Methionine + 0.1401 UTP + 0.004512 Ca2+ + 0.05523 L-Tryptophan + 0.18 L-Phenylalanine + 0.134 L-Tyrosine + 3.1e-05 Malonyl-CoA + 9.8e-05 Succinyl-CoA + 0.08899 L-Cysteine + 0.000223 Tetrahydrofolate + 0.004512 Cl- + 0.4378 L-Leucine + 0.02481 dATP + 0.03327 Putrescine + 0.0921 L-Histidine + 0.000223 5-10-Methylenetetrahydrofolate + 0.2148 L-Proline + 0.2342 L-Asparagine + 0.003008 Co2+ + 0.4119 L-Valine + 0.2465 L-Threonine + 0.000223 10-Formyltetrahydrofolate + 0.000223 Chorismate + 0.000223 Riboflavin + 0.02561 dGTP + 0.007519 Mg + 0.006744 Spermidine + 0.2823 L-Isoleucine + 0.000223 5-Methyltetrahydrofolate + 0.02561 dCTP + 0.02481 TTP + 0.000223 Siroheme + 5.5e-05 Bactoprenyl diphosphate + 0.006767 Fe2+ + 0.006767 fe3 + 0.001345 two linked disacharide tripeptide murein units (uncrosslinked, middle of chain) + 0.000605 two disacharide linked murein units, tripeptide crosslinked tetrapeptide (A2pm->D-ala) (middle of chain) + 0.005381 two linked disacharide tetrapeptide murein units (uncrosslinked, middle of chain) + 0.005448 two disacharide linked murein units, tetrapeptide corsslinked tetrapeptide (A2pm->D-ala) (middle of chain) + 0.000673 three disacharide linked murein units (tetrapeptide crosslinked tetrapeptide (A2pm->D-ala) & tetrapeptide corsslinked tetrapeptide (A2pm->D-ala)) (middle of chain) => 59.81 ADP + 58.8062 Phosphate + 0.7498 PPi + 59.81 H+ + Biomass